One subsystem of KBase model GCF_000006605.1, a genome-scale metabolic model of Corynebacterium jeikeium K411: 19 reactions and 16 genes.
The model file names no subsystems; reactions are grouped by the subsystem or pathway that their identifiers have in BiGG, VMH, KEGG or MetaCyc, so a group may be only a fragment of its pathway.

- NADP + Pretyrosine -> NADPH + CO2 + L-Tyrosine in the cytosol. L-arogenate:NADP+ oxidoreductase (EC 1.3.1.78, 1.3.1.79), encoded by JK_RS10340. KEGG R00733.
- ATP + Shikimate <-> ADP + H+ + 3-phosphoshikimate in the cytosol. ATP:shikimate 3-phosphotransferase (EC 2.7.1.71), encoded by JK_RS05335. KEGG R02412.
- Phosphoenolpyruvate + 3-phosphoshikimate <-> Phosphate + 5-O--1-Carboxyvinyl-3-phosphoshikimate in the cytosol. Phosphoenolpyruvate:3-phosphoshikimate 5-O-(1-carboxyvinyl)-transferase (EC 2.5.1.19), encoded by JK_RS08295. KEGG R03460.
- 5-O--1-Carboxyvinyl-3-phosphoshikimate -> Phosphate + Chorismate in the cytosol. 5-O-(1-Carboxyvinyl)-3-phosphoshikimate phosphate-lyase (chorismate-forming) (EC 4.2.3.5), encoded by JK_RS05340. KEGG R01714.
- L-Glutamine + Chorismate -> Pyruvate + L-Glutamate + H+ + Anthranilate in the cytosol. Chorismate pyruvate-lyase (amino-accepting) (EC 4.1.3.27), encoded by JK_RS00185 and JK_RS04140. KEGG R00986.
- Anthranilate + PRPP -> PPi + H+ + N-5-phosphoribosyl-anthranilate in the cytosol. N-(5-Phospho-D-ribosyl)anthranilate:pyrophosphate phosphoribosyl-transferase (EC 2.4.2.18), encoded by JK_RS03750. KEGG R01073.
- N-5-phosphoribosyl-anthranilate -> 1-(2-carboxyphenylamino)-1-deoxyribulose 5-phosphate in the cytosol. N-(5-Phospho-beta-D-ribosyl)anthranilate ketol-isomerase (EC 5.3.1.24), no gene assigned. KEGG R03509.
- H+ + 1-(2-carboxyphenylamino)-1-deoxyribulose 5-phosphate -> H2O + CO2 + Indoleglycerol phosphate in the cytosol. 1-(2-Carboxyphenylamino)-1-deoxy-D-ribulose-5-phosphate carboxy-lyase(cyclizing) (EC 4.1.1.48), encoded by JK_RS04150. KEGG R03508.
- Indoleglycerol phosphate <-> Glyceraldehyde3-phosphate + indol in the cytosol. (1S,2R)-1-C-(indol-3-yl)glycerol 3-phosphate D-glyceraldehyde-3-phosphate-lyase (EC 4.1.2.8, 4.2.1.20), encoded by JK_RS04160 and JK_RS04155. KEGG R02340.
- L-Serine + indol -> H2O + L-Tryptophan in the cytosol. L-serine hydro-lyase (adding indole; L-tryptophan-forming) (EC 4.2.1.122, 4.2.1.20), encoded by JK_RS04160 and JK_RS04155. KEGG R00674.
- NH3 + Chorismate -> H2O + Pyruvate + H+ + Anthranilate in the cytosol. chorismate pyruvate-lyase (amino-accepting; anthranilate-forming) (EC 4.1.3.27), encoded by JK_RS00185 and JK_RS04140. KEGG R00985.
- Chorismate -> Prephenate in the cytosol. Chorismate pyruvatemutase (EC 5.4.99.5), no gene assigned. KEGG R01715.
- H+ + Prephenate -> H2O + CO2 + Phenylpyruvate in the cytosol. prephenate hydro-lyase (decarboxylating; phenylpyruvate-forming) (EC 4.2.1.51, 4.2.1.91), encoded by JK_RS00615. KEGG R01373.
- Oxaloacetate + Pretyrosine <-> L-Aspartate + Prephenate in the cytosol. L-arogenate:2-oxoglutarate aminotransferase (EC 2.6.1.57, 2.6.1.78), encoded by JK_RS10380. KEGG R01731.
- NADP + Shikimate <-> NADPH + H+ + 3-Dehydroshikimate in the cytosol. Shikimate:NADP+ 3-oxidoreductase (EC 1.1.1.25, 1.1.1.282), encoded by JK_RS05350. KEGG R02413.
- H2O + Phosphoenolpyruvate + D-Erythrose4-phosphate -> Phosphate + DAHP in the cytosol. Phosphoenolpyruvate:D-erythrose-4-phosphate C-(1-carboxyvinyl)transferase (phosphate hydrolysing, 2-carboxy-2-oxoethyl-forming) (EC 2.5.1.54, 4.1.2.15), encoded by JK_RS03815. KEGG R01826.
- DAHP -> Phosphate + 5-Dehydroquinate in the cytosol. 2-Dehydro-3-deoxy-D-arabino-heptonate 7-phosphate phosphate-lyase (cyclyzing) (EC 4.2.3.4), encoded by JK_RS05330. KEGG R03083.
- 5-Dehydroquinate -> H2O + 3-Dehydroshikimate in the cytosol. 3-Dehydroquinate hydro-lyase (EC 4.2.1.10), encoded by JK_RS05325. KEGG R03084.
- NAD + Pretyrosine -> NADH + CO2 + L-Tyrosine in the cytosol. L-arogenate:NAD+ oxidoreductase (EC 1.3.1.43, 1.3.1.79), encoded by JK_RS10340. KEGG R00732.

Subsystem: Phenylalanine, tyrosine and tryptophan biosynthesis